One subsystem of AGORA 1.03 Brochothrix thermosphacta DSM 20171 = FSL F6-1036, a genome-scale metabolic model of Brochothrix thermosphacta DSM 20171 = FSL F6-1036: 168 reactions and 115 genes.

1. Demand for ATP, Cytosolic
   ATP + H2O -> ADP + H+ + phosphate  (cytosol)

2. DNA replication
   -> DNA replication  (cytosol)
   Genes: g.240107.CDS.1250 and g.240107.CDS.552 and (g.240107.CDS.642 or g.240107.CDS.1542) and g.240107.CDS.1804 and g.240107.CDS.1015 and g.240107.CDS.1557 and (g.240107.CDS.1825 or g.240107.CDS.2071) and g.240107.CDS.833 and g.240107.CDS.1021 and unknown gene and g.240107.CDS.1189 and g.240107.CDS.2287 and g.240107.CDS.586 and g.240107.CDS.1324 and g.240107.CDS.693 and g.240107.CDS.1612 and g.240107.CDS.1335 and g.240107.CDS.1472 and g.240107.CDS.2231 and g.240107.CDS.1459 and g.240107.CDS.1668 and (g.240107.CDS.561 or g.240107.CDS.1912) and g.240107.CDS.1445

3. Protein biosynthesis
   -> Protein biosynthesis  (cytosol)
   Genes: g.240107.CDS.2118 and g.240107.CDS.1837 and g.240107.CDS.1509 and g.240107.CDS.1395 and g.240107.CDS.330 and (g.240107.CDS.1154 or g.240107.CDS.1485) and g.240107.CDS.1190 and g.240107.CDS.855 and g.240107.CDS.768 and g.240107.CDS.777 and g.240107.CDS.1986 and g.240107.CDS.1156 and g.240107.CDS.128 and g.240107.CDS.2300 and g.240107.CDS.1996 and g.240107.CDS.1467 and g.240107.CDS.1823 and g.240107.CDS.329 and g.240107.CDS.1829 and g.240107.CDS.558 and g.240107.CDS.385 and g.240107.CDS.688 and (g.240107.CDS.359 or g.240107.CDS.1734 or g.240107.CDS.1000) and g.240107.CDS.1941 and g.240107.CDS.1792 and g.240107.CDS.1028 and g.240107.CDS.2268 and g.240107.CDS.1363 and g.240107.CDS.1805 and g.240107.CDS.932 and (g.240107.CDS.136 or g.240107.CDS.1786) and g.240107.CDS.1814 and g.240107.CDS.217 and g.240107.CDS.1425 and g.240107.CDS.1939 and g.240107.CDS.1911 and g.240107.CDS.372 and g.240107.CDS.1089 and g.240107.CDS.1058 and unknown gene and g.240107.CDS.1446 and g.240107.CDS.1995 and g.240107.CDS.1499 and g.240107.CDS.800 and g.240107.CDS.2244 and g.240107.CDS.1464 and g.240107.CDS.1448 and g.240107.CDS.1943 and g.240107.CDS.1683 and g.240107.CDS.387 and g.240107.CDS.727 and g.240107.CDS.1737 and g.240107.CDS.974 and unknown gene and g.240107.CDS.1370 and g.240107.CDS.1589 and g.240107.CDS.1176 and g.240107.CDS.1616 and g.240107.CDS.1128 and g.240107.CDS.1596 and g.240107.CDS.1301 and g.240107.CDS.1645 and g.240107.CDS.1259 and g.240107.CDS.392 and g.240107.CDS.1888 and g.240107.CDS.1624 and g.240107.CDS.1715 and g.240107.CDS.2219 and g.240107.CDS.1020 and g.240107.CDS.1406 and g.240107.CDS.2072 and g.240107.CDS.1168 and g.240107.CDS.497 and g.240107.CDS.1422 and g.240107.CDS.1637 and g.240107.CDS.2197 and g.240107.CDS.38

4. RNA transcription
   -> RNA transcription  (cytosol)
   Genes: g.240107.CDS.1238 and g.240107.CDS.1269 and g.240107.CDS.1677 and g.240107.CDS.1834 and g.240107.CDS.1386 and g.240107.CDS.1756 and g.240107.CDS.296 and unknown genes and g.240107.CDS.1990 and g.240107.CDS.1694 and g.240107.CDS.2356 and g.240107.CDS.144

Boundary reactions, cytosol, leaves the system: 5-Methylthio-D-ribose; L-homocysteine.

Boundary reactions, cytosol, both ways: 4,5-dihydroxy-2,3-pentanedione; Produced biomass; Peptidoglycan polymer (n-1 subunits).

Boundary reactions, extracellular space, both ways: meso-2,6-Diaminoheptanedioate; 2-Dehydro-3-deoxy-D-gluconate; 2-Oxobutanoate; 3-methyl-2-oxopentanoate; 4-Aminobenzoate; 4-hydroxybenzoate; acetate; acetaldehyde; N-acetyl-D-glucosamine; (R)-Acetoin; Adenine; Adenosine; D-alanine; L-alanine; L-alanyl-L-aspartate; L-alanyl-L-glutamine; L-alanyl-L-glutamate; L-alanylglycine; L-alanyl-L-histidine; L-alanyl-L-leucine; L-alanyl-L-threonine; L-arabinose; Arbutin; L-argininium(1+); Arsenobetaine; L-asparagine; arsenite; arsenate; L-aspartate(1-); Biotin; calcium(2+); Cadmium; cellobiose; L-cysteinylglycine; Choline; chorismate; Chloride; carbon dioxide; Co2+; chromate; cytosine; crotonobetaine; Cu2+; L-cysteine; Cytidine; 2-deoxyadenosine; Deoxycytidine; Deoxyguanosine; Deoxyinosine; 2-deoxy-D-ribose; Deoxyuridine; etha; ethanol; Fe2+; Fe3+; Ferrichrome; Folate; Formate; D-Fructose; D-Galactose; galactitol; D-Glucosamine; gamma-butyrobetaine; glycolaldehyde; D-glucose; D-gluconate; L-glutamine; L-glutamate(1-); Glycine; Glycyl-L-asparagine; Glycyl-L-aspartate; glycine betaine; Glycerol; Glycerol 3-phosphate; Gly-Cys; Glycyl-L-glutamine; Glycyl-L-glutamate; Glycylleucine; Glycyl-L-methionine; Glycylphenylalanine; Glycylproline; Glycyl-L-tyrosine; Guanine; proton; Water; Hg2+; L-histidine; Hypoxanthine; L-isoleucine; indole-3-acetate; myo-inositol; Inosine; Isobutyrate, 2-Methylpropanoate; Isocaproate; Isovalerate, 3-Methylbutanoate; potassium; (S)-lactate; Lactose; L-leucine; L-lysinium(1+); Maltose; Maltohexaose; maltotriose; D-Mannose; Melibiose; D-Methionine; L-methionine; L-methionyl-L-alanine; L-methionine-R-sulfoxide; L-Methionine Sulfoxide; magnesium; Mn2+; D-Mannitol; Menaquinone 8; Sodium; Nicotinate; Ammonium; NMN; O2; octadecanoate (n-C18:0); octadecenoate (n-C18:1); Ornithine; Lead; L-phenylalanine; Protoheme; hydrogenphosphate; (R)-Pantothenate; propionate; Diphosphate; L-proline; Putrescine; Pyridoxamine; Pyridoxal; Pyridoxine; Raffinose; D-ribose; Riboflavin; Salicin; D-glucitol; D-serine; L-serine; Siroheme; sulfate; Spermidine; Succinate; Sucrose; Thiamin; L-threonine; Thymidine; Trehalose.

Boundary reactions, extracellular space, both ways: L-tryptophan; L-tyrosine; uracil; Uridine; L-valine; Xanthine; xanthosine; aldehydo-D-xylose; Zinc.

Genes: g.240107.CDS.1250, g.240107.CDS.552, g.240107.CDS.642, g.240107.CDS.1542, g.240107.CDS.1804, g.240107.CDS.1015, g.240107.CDS.1557, g.240107.CDS.1825, g.240107.CDS.2071, g.240107.CDS.833, g.240107.CDS.1021, g.240107.CDS.1189, g.240107.CDS.2287, g.240107.CDS.586, g.240107.CDS.1324, g.240107.CDS.693, g.240107.CDS.1612, g.240107.CDS.1335, g.240107.CDS.1472, g.240107.CDS.2231, g.240107.CDS.1459, g.240107.CDS.1668, g.240107.CDS.561, g.240107.CDS.1912, g.240107.CDS.1445, g.240107.CDS.2118, g.240107.CDS.1837, g.240107.CDS.1509, g.240107.CDS.1395, g.240107.CDS.330, g.240107.CDS.1154, g.240107.CDS.1485, g.240107.CDS.1190, g.240107.CDS.855, g.240107.CDS.768, g.240107.CDS.777, g.240107.CDS.1986, g.240107.CDS.1156, g.240107.CDS.128, g.240107.CDS.2300, g.240107.CDS.1996, g.240107.CDS.1467, g.240107.CDS.1823, g.240107.CDS.329, g.240107.CDS.1829, g.240107.CDS.558, g.240107.CDS.385, g.240107.CDS.688, g.240107.CDS.359, g.240107.CDS.1734, g.240107.CDS.1000, g.240107.CDS.1941, g.240107.CDS.1792, g.240107.CDS.1028, g.240107.CDS.2268, g.240107.CDS.1363, g.240107.CDS.1805, g.240107.CDS.932, g.240107.CDS.136, g.240107.CDS.1786, g.240107.CDS.1814, g.240107.CDS.217, g.240107.CDS.1425, g.240107.CDS.1939, g.240107.CDS.1911, g.240107.CDS.372, g.240107.CDS.1089, g.240107.CDS.1058, g.240107.CDS.1446, g.240107.CDS.1995, g.240107.CDS.1499, g.240107.CDS.800, g.240107.CDS.2244, g.240107.CDS.1464, g.240107.CDS.1448, g.240107.CDS.1943, g.240107.CDS.1683, g.240107.CDS.387, g.240107.CDS.727, g.240107.CDS.1737, g.240107.CDS.974, g.240107.CDS.1370, g.240107.CDS.1589, g.240107.CDS.1176, g.240107.CDS.1616, g.240107.CDS.1128, g.240107.CDS.1596, g.240107.CDS.1301, g.240107.CDS.1645, g.240107.CDS.1259, g.240107.CDS.392, g.240107.CDS.1888, g.240107.CDS.1624, g.240107.CDS.1715, g.240107.CDS.2219, g.240107.CDS.1020, g.240107.CDS.1406, g.240107.CDS.2072, g.240107.CDS.1168, g.240107.CDS.497, g.240107.CDS.1422, g.240107.CDS.1637, g.240107.CDS.2197, g.240107.CDS.38, g.240107.CDS.1238, g.240107.CDS.1269, g.240107.CDS.1677, g.240107.CDS.1834, g.240107.CDS.1386, g.240107.CDS.1756, g.240107.CDS.296, g.240107.CDS.1990, g.240107.CDS.1694, g.240107.CDS.2356, g.240107.CDS.144

Subsystem: Exchange/demand reaction